Cardiolipin Biosynthesis CL(14:0/18:2(9Z,12Z)/18:2(9Z,12Z)/14:0) (SMP0201160, PW202853)

Organism: Homo sapiens
Category: Metabolic

Description:
Cardiolipin (CL) is an important component of the inner mitochondrial membrane where it constitutes about 20% of the total lipid composition. It is essential for the optimal function of numerous enzymes that are involved in mitochondrial energy metabolism (Wikipedia). Cardiolipin biosynthesis occurs mainly in the mitochondria, but there also exists an alternative synthesis route for CDP-diacylglycerol that takes place in the endoplasmic reticulum. This second route may supplement this pathway. All membrane-localized enzymes are coloured dark green in the image. First, dihydroxyacetone phosphate (or glycerone phosphate) from glycolysis is used by the cytosolic enzyme glycerol-3-phosphate dehydrogenase [NAD(+)] to synthesize sn-glycerol 3-phosphate. Second, the mitochondrial outer membrane enzyme glycerol-3-phosphate acyltransferase esterifies an acyl-group to the sn-1 position of sn-glycerol 3-phosphate to form 1-acyl-sn-glycerol 3-phosphate (lysophosphatidic acid or LPA). Third, the enzyme 1-acyl-sn-glycerol-3-phosphate acyltransferase converts LPA into phosphatidic acid (PA or 1,2-diacyl-sn-glycerol 3-phosphate) by esterifying an acyl-group to the sn-2 position of the glycerol backbone. PA is then transferred to the inner mitochondrial membrane to continue cardiolipin synthesis. Fourth, magnesium-dependent phosphatidate cytidylyltransferase catalyzes the conversion of PA into CDP-diacylglycerol. Fifth, CDP-diacylglycerol--glycerol-3-phosphate 3-phosphatidyltransferase synthesizes phosphatidylglycerophosphate (PGP). Sixth, phosphatidylglycerophosphatase and protein-tyrosine phosphatase dephosphorylates PGP to form phosphatidylglycerol (PG). Last, cardiolipin synthase catalyzes the synthesis of cardiolipin by transferring a phosphatidyl group from a second CDP-diacylglycerol to PG. It requires a divalent metal cation cofactor.

Proteins:
Glycerol-3-phosphate dehydrogenase [NAD(+)], cytoplasmic (GPD1, P21695); 1-Acyl-sn-glycerol-3-phosphate acyltransferase epsilon (AGPAT5, Q9NUQ2); Phosphatidate cytidylyltransferase 2 (CDS2, O95674); CDP-diacylglycerol--glycerol-3-phosphate 3-phosphatidyltransferase, mitochondrial (PGS1, Q32NB8); Phosphatidylglycerophosphatase and protein-tyrosine phosphatase 1 (PTPMT1, Q8WUK0); Cardiolipin synthase (CRLS1, Q9UJA2); Glycerol-3-phosphate acyltransferase

Genes in the diagram:
GPAM

Metabolites:
CDP-DG(14:0/18:2(9Z,12Z)); Coenzyme A; Cytidine monophosphate; Cytidine triphosphate; Dihydroxyacetone phosphate; Glycerol 3-phosphate; Hydrogen Ion; Linoleoyl-CoA; LysoPA(14:0/0:0); NAD; NADH; PA(14:0/18:2(9Z,12Z)); PG(16:0/16:0); PGP(14:0/18:2(9Z,12Z)); Phosphate; Pyrophosphate; Tetradecanoyl-CoA ; Water

Reactions among these elements:
1. Dihydroxyacetone phosphate + NADH => Glycerol 3-phosphate + NAD; enzyme: Glycerol-3-phosphate dehydrogenase [NAD(+)], cytoplasmic (GPD1)
2. CDP-DG(14:0/18:2(9Z,12Z)) + Glycerol 3-phosphate => PGP(14:0/18:2(9Z,12Z)) + Cytidine monophosphate; enzyme: CDP-diacylglycerol--glycerol-3-phosphate 3-phosphatidyltransferase, mitochondrial
3. Tetradecanoyl-CoA  + Glycerol 3-phosphate => Coenzyme A + LysoPA(14:0/0:0); enzyme: Glycerol-3-phosphate acyltransferase (GPAM), glycerol-3-phosphate acyltransferase
4. LysoPA(14:0/0:0) + Linoleoyl-CoA => Coenzyme A + PA(14:0/18:2(9Z,12Z)); enzyme: 1-Acyl-sn-glycerol-3-phosphate acyltransferase epsilon

References:
PMID 16678169, PMID 21173190, PMID 22409430, PMID 18238778, PMID 16460752, PMID 24549054, PMID 7772607, PMID 14702039, PMID 17974005